Path2Models BMID000000141542: Butanoate metabolism
Organism: Brucella suis (strain ATCC 23445 / NCTC 10510)
20 reactions and 44 genes.
The model assigns no subsystems; reactions are grouped by the KEGG pathway of their KEGG reaction, so a group may be only a fragment of its pathway. Arrows are two-way because the pipeline did not curate directions.

1. Acetyl-CoA:acetyl-CoA C-acetyltransferase, EC 2.3.1.16, 2.3.1.9
   CoA + acetoacetyl-CoA(4-) <-> 2 acetyl-CoA(4-)  (intracellular)
   Genes: BSUIS_B0449 or BSUIS_B0786 or BSUIS_B1248

2. (S)-3-hydroxy-3-methylglutaryl-CoA acetoacetate-lyase (acetyl-CoA-forming), EC 4.1.3.4
   acetoacetate + acetyl-CoA(4-) <-> (3S)-3-hydroxy-3-methylglutaryl-CoA(5-)  (intracellular)
   Genes: BSUIS_A0018 or MetaCyc_GJIC_18_MONOMER

3. Acetyl-CoA:formate C-acetyltransferase, EC 1.97.1.4, 2.3.1.54
   CoA + pyruvate <-> acetyl-CoA(4-) + formate  (intracellular)
   Genes: BSUIS_A1175 or BSUIS_A1176 or BSUIS_A1177 or BSUIS_A1178 or BSUIS_A1758 or BSUIS_B0035 or BSUIS_B0522 or BSUIS_B1079

4. pyruvate:ferredoxin 2-oxidoreductase (CoA-acetylating), EC 1.2.7.-, 1.2.7.1
   H(+) + CO(2) + reduced ferredoxin + acetyl-CoA(4-) <-> CoA + oxidized ferredoxin + pyruvate  (intracellular)
   Genes: BSUIS_A1175 or BSUIS_A1176 or BSUIS_A1177 or BSUIS_A1178 or BSUIS_A1758 or BSUIS_B0035 or BSUIS_B0522 or BSUIS_B1079

5. 4-aminobutyrate transaminase (pyruvate dependent), EC 2.6.1.-, 2.6.1.96
   4-oxobutanoate + L-alanine zwitterion <-> 4-aminobutanoate + pyruvate  (intracellular)
   Genes: BSUIS_A0192

6. L-glutamate 1-carboxy-lyase (4-aminobutanoate-forming), EC 4.1.1.15, 4.1.1.19
   H(+) + L-glutamate <-> CO(2) + 4-aminobutanoate  (intracellular)
   Genes: BSUIS_B0344 or MetaCyc_GJIC_2355_MONOMER

7. 4-aminobutanoate:2-oxoglutarate aminotransferase, EC 2.6.1.19
   4-oxobutanoate + L-glutamate <-> 4-aminobutanoate + 2-oxoglutarate  (intracellular)
   Genes: BSUIS_A0192

8. pyruvate:pyruvate acetaldehydetransferase (decarboxylating), EC 2.2.1.6, 4.1.3.18
   H(+) + 2 pyruvate <-> CO(2) + 2-acetyllactate  (intracellular)
   Genes: BSUIS_A1439 or BSUIS_A1440 or MetaCyc_GJIC_1427_MONOMER or MetaCyc_GJIC_1428_MONOMER

9. Glutaconyl-1-CoA carboxy-lyase, EC 1.3.8.6, 4.1.1.70
   H(+) + trans-glutaconyl-CoA <-> CO(2) + crotonoyl-CoA(4-)  (intracellular)
   Genes: MetaCyc_GJIC_1123_MONOMER

10. (S)-3-Hydroxybutanoyl-CoA hydro-lyase, EC 4.2.1.-, 4.2.1.116, 4.2.1.17, 4.2.1.55
   H2O + crotonoyl-CoA(4-) <-> (S)-3-hydroxybutanoyl-CoA(4-)  (intracellular)
   Genes: BSUIS_A2022 or BSUIS_B0785 or MetaCyc_GJIC_2238_MONOMER or MetaCyc_GJIC_3086_MONOMER or MetaCyc_GJIC_17_MONOMER or MetaCyc_GJIC_434_MONOMER or MetaCyc_GJIC_1878_MONOMER or MetaCyc_GJIC_2013_MONOMER

11. (S)-3-Hydroxybutanoyl-CoA:NAD+ oxidoreductase, EC 1.1.1.157, 1.1.1.211, 1.1.1.35
   H(+) + NADH(2-) + acetoacetyl-CoA(4-) <-> (S)-3-hydroxybutanoyl-CoA(4-) + NAD(+)  (intracellular)
   Genes: BSUIS_B0785 or BSUIS_A1809 or BSUIS_B0227 or BSUIS_B1082

12. (S)-3-Hydroxybutanoyl-CoA 3-epimerase, EC 5.1.2.3
   (R)-3-hydroxybutanoyl-CoA(4-) <-> (S)-3-hydroxybutanoyl-CoA(4-)  (intracellular)
   Genes: BSUIS_B0785

13. (S)-3-Hydroxybutanoyl-CoA:NADP+ oxidoreductase, EC 1.1.1.157, 1.1.1.35
   H(+) + acetoacetyl-CoA(4-) + NADPH <-> (S)-3-hydroxybutanoyl-CoA(4-) + NADP(+)  (intracellular)
   Genes: BSUIS_A1809 or BSUIS_B0227 or BSUIS_B1082 or BSUIS_B0785

14. Succinate-semialdehyde:NADP+ oxidoreductase, EC 1.2.1.16, 1.2.1.79
   2 H(+) + succinate(2-) + NADPH <-> 4-oxobutanoate + H2O + NADP(+)  (intracellular)
   Genes: BSUIS_B0402 or BSUIS_B1072 or BSUIS_B1120 or MetaCyc_GJIC_395_MONOMER or MetaCyc_GJIC_3125_MONOMER

15. R03545, EC 1.1.1.-
   H(+) + butanal + NADPH <-> butan-1-ol + NADP(+)  (intracellular)

16. R03544, EC 1.1.1.-
   H(+) + NADH(2-) + butanal <-> butan-1-ol + NAD(+)  (intracellular)

17. (R)-3-Hydroxybutanoate:NAD+ oxidoreductase, EC 1.1.1.30
   (R)-3-hydroxybutanoate + NAD(+) <-> H(+) + NADH(2-) + acetoacetate  (intracellular)
   Genes: BSUIS_B1255 or MetaCyc_GJIC_3258_MONOMER

18. Succinate-semialdehyde:NAD+ oxidoreductase, EC 1.2.1.16, 1.2.1.24
   2 H(+) + NADH(2-) + succinate(2-) <-> 4-oxobutanoate + H2O + NAD(+)  (intracellular)
   Genes: BSUIS_B0402 or BSUIS_B1072 or BSUIS_B1120 or MetaCyc_GJIC_202_MONOMER

19. (3R)-3-Hydroxybutanoyl-CoA hydro-lyase, EC 1.1.1.36, 4.2.1.55
   H2O + crotonoyl-CoA(4-) <-> (R)-3-hydroxybutanoyl-CoA(4-)  (intracellular)

20. Succinate:ubiquinone oxidoreductase, EC 1.3.5.1
   succinate(2-) + Ubiquinone <-> Ubiquinol + fumarate(2-)  (intracellular)
   Genes: BSUIS_A1741 or BSUIS_A1742 or BSUIS_A1743 or BSUIS_A1744

Genes: BSUIS_B0785, BSUIS_A1809, BSUIS_B0227, BSUIS_B1082, BSUIS_A2022, MetaCyc_GJIC_2238_MONOMER, MetaCyc_GJIC_3086_MONOMER, MetaCyc_GJIC_17_MONOMER, MetaCyc_GJIC_434_MONOMER, MetaCyc_GJIC_1878_MONOMER, MetaCyc_GJIC_2013_MONOMER, BSUIS_B0449, BSUIS_B0786, BSUIS_B1248, BSUIS_A0018, MetaCyc_GJIC_18_MONOMER, BSUIS_B1255, MetaCyc_GJIC_3258_MONOMER, BSUIS_B0402, BSUIS_B1072, BSUIS_B1120, MetaCyc_GJIC_202_MONOMER, MetaCyc_GJIC_395_MONOMER, MetaCyc_GJIC_3125_MONOMER, BSUIS_B0344, MetaCyc_GJIC_2355_MONOMER, BSUIS_A0192, BSUIS_A1439, BSUIS_A1440, MetaCyc_GJIC_1427_MONOMER, MetaCyc_GJIC_1428_MONOMER, BSUIS_A1175, BSUIS_A1176, BSUIS_A1177, BSUIS_A1178, BSUIS_A1758, BSUIS_B0035, BSUIS_B0522, BSUIS_B1079, BSUIS_A1741, BSUIS_A1742, BSUIS_A1743, BSUIS_A1744, MetaCyc_GJIC_1123_MONOMER